Path2Models BMID000000142181: Cyanoamino acid metabolism
Organism: Ilumatobacter coccineum YM16-304
8 reactions and 5 genes.
The model assigns no subsystems; reactions are grouped by the KEGG pathway of their KEGG reaction, so a group may be only a fragment of its pathway. Arrows are two-way because the pipeline did not curate directions.

1. 5,10-Methylenetetrahydrofolate:glycine hydroxymethyltransferase (MNXR2619_i), EC 2.1.2.1
   (6R)-5,10-methylenetetrahydrofolate + H2O + glycine <-> L-serine + (6S)-5,6,7,8-tetrahydrofolate  (intracellular)
   Genes: YM304_10550 or YM304_06350 or YM304_25740

2. (5-Glutamyl)-peptide:amino-acid 5-glutamyltransferase (MNXR41383_i), EC 2.3.2.2
   H2O + gamma-Glutamyl-beta-cyanoalanine <-> H(+) + 3-cyano-L-alaninate + L-glutamate  (intracellular)
   Genes: YM304_25450

3. gamma-Glutamyl-beta-aminopropiononitrile amidohydrolase (MNXR59575_i), EC 2.3.2.2
   H2O + gamma-glutamyl-beta-aminopropiononitrile <-> β-aminopropionitrile + L-glutamate  (intracellular)
   Genes: YM304_25450

4. RXN-5341.c (MNXR22682_i), EC 3.2.1.21
   H2O + linamarin <-> beta-D-glucose + 2-hydroxy-2-methylpropanenitrile  (intracellular)
   Genes: YM304_36330

5. RXN-9674.c (MNXR23958_i), EC 3.2.1.21
   beta-D-glucose + (2R)-2-hydroxy-2-methylbutanenitrile <-> lotaustralin + H2O  (intracellular)
   Genes: YM304_36330

6. RXN-9588.c (MNXR12066_i), EC 3.2.1.-, 3.2.1.21
   H2O + dhurrin <-> beta-D-glucose + (S)-4-hydroxymandelonitrile  (intracellular)
   Genes: YM304_36330

7. amygdalin beta-glucosidase (MNXR8496_i), EC 3.2.1.117, 3.2.1.21
   H2O + (R)-amygdalin <-> (R)-prunasin + D-glucopyranose  (intracellular)
   Genes: YM304_36330

8. (R)-Prunasin beta-D-glucohydrolase (MNXR8497_i), EC 3.2.1.118, 3.2.1.21
   H2O + (R)-prunasin <-> mandelonitrile + D-glucopyranose  (intracellular)
   Genes: YM304_36330